Oliveira2022 - GSM Model of the Xylella fastidiosa’s_iMS508 (dfasasfa/Xyllela-ecModel-from-GECKO): Glycerolipid metabolism
Organism: an organism or community that the file does not name
8 reactions and 7 genes.

1. sn-Glycerol3-phosphate+Acyl-CoA=>1-Acyl-sn-glycerol3-phosphate+CoA, EC 2.3.1.15
   sn-Glycerol 3-phosphate + Acyl-CoA → CoA + 1-Acyl-sn-glycerol 3-phosphate  (periplasm)
   Genes: B9J09_RS09480

2. ATP+1,2-Diacyl-sn-glycerol=>ADP+Phosphatidate, EC 2.7.1.107
   ATP + 1,2-Diacyl-sn-glycerol → ADP + Phosphatidate  (periplasm)
   Genes: B9J09_RS03335

3. ATP+Glycerol=>ADP+sn-Glycerol3-phosphate, EC 2.7.1.30
   ATP + Glycerol → ADP + sn-Glycerol 3-phosphate  (cytoplasm)
   Genes: B9J09_RS03620

4. sn-Glycerol3-phosphate+Acyl-CoA=>1-Acyl-sn-glycerol3-phosphate+CoA, EC 2.3.1.15
   Acyl-CoA + sn-Glycerol 3-phosphate → CoA + 1-Acyl-sn-glycerol 3-phosphate  (cytoplasm)
   Genes: B9J09_RS09480

5. 1-Acyl-sn-glycerol3-phosphate+Acyl-CoA=>Phosphatidate+CoA, EC 2.3.1.51
   Acyl-CoA + 1-Acyl-sn-glycerol 3-phosphate → Phosphatidate + CoA  (cytoplasm)
   Genes: B9J09_RS00870

6. Glycerol+NADP+<=>D-Glyceraldehyde+NADPH+H+, EC 1.1.1.2, 1.1.1.72, 1.1.1.21, 1.1.1.372
   NADP+ + Glycerol ⇌ D-Glyceraldehyde + NADPH + H+  (cytoplasm)
   Genes: B9J09_RS09035 or B9J09_RS03115

7. UTP+D-Glucose1-phosphate<=>Diphosphate+UDP-glucose, EC 2.7.7.64, 2.7.7.9
   D-Glucose 1-phosphate + UTP ⇌ Diphosphate + UDP-glucose  (cytoplasm)
   Genes: B9J09_RS02900

8. ATP+1,2-Diacyl-sn-glycerol=>ADP+Phosphatidate, EC 2.7.1.107
   1,2-Diacyl-sn-glycerol + ATP → Phosphatidate + ADP  (cytoplasm)
   Genes: B9J09_RS03335

Genes: B9J09_RS09480, B9J09_RS03335, B9J09_RS03620, B9J09_RS00870, B9J09_RS09035, B9J09_RS03115, B9J09_RS02900